One subsystem of Path2Models BMID000000141956, a genome-scale metabolic model of Methylobacillus flagellatus (strain KT / ATCC 51484 / DSM 6875): 1 reaction and 2 genes.
The model assigns no subsystems; reactions are grouped by the KEGG pathway of their KEGG reaction, so a group may be only a fragment of its pathway. Arrows are two-way because the pipeline did not curate directions.

1. dTDPglucose 4,6-hydro-lyase, EC 4.2.1.46
   H2O + dTDP-4-dehydro-6-deoxy-alpha-D-glucose <=> dTDP-alpha-D-glucose  (intracellular)
   Genes: Mfla_2008 or MetaCyc_GHWJ_2057_MONOMER

Subsystem: Biosynthesis of vancomycin group antibiotics